Purine metabolism - Limnohabitans sp. MORI2
KEGG pathway limm00230
Organism: Limnohabitans sp. MORI2 (Prokaryotes > Bacteria > Betaproteobacteria > Limnohabitans)
Derived from the reference map by orthology, which does not show that the pathway is active here.
Only part of this genome's gene assignments is listed here.
Class: Metabolism > Nucleotide metabolism

[De novo purine biosynthesis, PRPP + glutamine => IMP (module M00048, complete in this genome)]
1) 5-Phospho-alpha-D-ribose 1-diphosphate + L-Glutamine => 5-Phosphoribosylamine. 5-Phosphoribosylamine + Diphosphate + L-Glutamate <=> L-Glutamine + 5-Phospho-alpha-D-ribose 1-diphosphate + H2O (R01072, EC 2.4.2.14). Catalysed by amidophosphoribosyltransferase: purF (LMORI2_17610).
2) 5-Phosphoribosylamine => 5'-Phosphoribosylglycinamide. ATP + 5-Phosphoribosylamine + Glycine <=> ADP + Orthophosphate + 5'-Phosphoribosylglycinamide (R04144, EC 6.3.4.13). Catalysed by phosphoribosylamine---glycine ligase: purD (LMORI2_12260).
3) 5'-Phosphoribosylglycinamide => 5'-Phosphoribosyl-N-formylglycinamide. 10-Formyltetrahydrofolate + 5'-Phosphoribosylglycinamide <=> Tetrahydrofolate + 5'-Phosphoribosyl-N-formylglycinamide (R04325, EC 2.1.2.2). Catalysed by phosphoribosylglycinamide formyltransferase 1: purN (LMORI2_19980).
4) 5'-Phosphoribosyl-N-formylglycinamide => 2-(Formamido)-N1-(5'-phosphoribosyl)acetamidine. ATP + 5'-Phosphoribosyl-N-formylglycinamide + L-Glutamine + H2O <=> ADP + Orthophosphate + 2-(Formamido)-N1-(5'-phosphoribosyl)acetamidine + L-Glutamate (R04463, EC 6.3.5.3). Catalysed by phosphoribosylformylglycinamidine synthase: purL (LMORI2_12620).
5) 2-(Formamido)-N1-(5'-phosphoribosyl)acetamidine => Aminoimidazole ribotide. ATP + 2-(Formamido)-N1-(5'-phosphoribosyl)acetamidine <=> ADP + Orthophosphate + Aminoimidazole ribotide (R04208, EC 6.3.3.1). Catalysed by phosphoribosylformylglycinamidine cyclo-ligase: purM (LMORI2_07140).
6) Aminoimidazole ribotide => 5-Carboxyamino-1-(5-phospho-D-ribosyl)imidazole. ATP + Aminoimidazole ribotide + HCO3- <=> ADP + Orthophosphate + 5-Carboxyamino-1-(5-phospho-D-ribosyl)imidazole (R07404, EC 6.3.4.18). Catalysed by 5-(carboxyamino)imidazole ribonucleotide synthase: purK (LMORI2_23800).
7) 5-Carboxyamino-1-(5-phospho-D-ribosyl)imidazole <=> 1-(5-Phospho-D-ribosyl)-5-amino-4-imidazolecarboxylate. Reaction R07405.
8) 1-(5-Phospho-D-ribosyl)-5-amino-4-imidazolecarboxylate <=> 1-(5'-Phosphoribosyl)-5-amino-4-(N-succinocarboxamide)-imidazole. ATP + 1-(5-Phospho-D-ribosyl)-5-amino-4-imidazolecarboxylate + L-Aspartate <=> ADP + Orthophosphate + 1-(5'-Phosphoribosyl)-5-amino-4-(N-succinocarboxamide)-imidazole (R04591, EC 6.3.2.6). Catalysed by phosphoribosylaminoimidazole-succinocarboxamide synthase: purC (LMORI2_23830).
9) 1-(5'-Phosphoribosyl)-5-amino-4-(N-succinocarboxamide)-imidazole <=> 1-(5'-Phosphoribosyl)-5-amino-4-imidazolecarboxamide. 1-(5'-Phosphoribosyl)-5-amino-4-(N-succinocarboxamide)-imidazole <=> Fumarate + 1-(5'-Phosphoribosyl)-5-amino-4-imidazolecarboxamide (R04559, EC 4.3.2.2). Catalysed by adenylosuccinate lyase: purB (LMORI2_24160).
10) 1-(5'-Phosphoribosyl)-5-amino-4-imidazolecarboxamide => 1-(5'-Phosphoribosyl)-5-formamido-4-imidazolecarboxamide. 10-Formyltetrahydrofolate + 1-(5'-Phosphoribosyl)-5-amino-4-imidazolecarboxamide <=> Tetrahydrofolate + 1-(5'-Phosphoribosyl)-5-formamido-4-imidazolecarboxamide (R04560, EC 2.1.2.3). Catalysed by phosphoribosylaminoimidazolecarboxamide formyltransferase / IMP cyclohydrolase: purH (LMORI2_05620).
11) 1-(5'-Phosphoribosyl)-5-formamido-4-imidazolecarboxamide <=> IMP. IMP + H2O <=> 1-(5'-Phosphoribosyl)-5-formamido-4-imidazolecarboxamide (R01127, EC 3.5.4.10). Catalysed by phosphoribosylaminoimidazolecarboxamide formyltransferase / IMP cyclohydrolase: purH.

[Guanine ribonucleotide biosynthesis, IMP => GDP,GTP (module M00050, complete in this genome)]
1) IMP => Xanthosine 5'-phosphate. IMP + NAD+ + H2O <=> Xanthosine 5'-phosphate + NADH + H+ (R01130, EC 1.1.1.205). Catalysed by IMP dehydrogenase: guaB (LMORI2_12960).
2) Xanthosine 5'-phosphate => GMP. ATP + Xanthosine 5'-phosphate + Ammonia <=> AMP + Diphosphate + GMP (R01230, EC 6.3.5.2). Catalysed by GMP synthase (glutamine-hydrolysing): guaA (LMORI2_12950). Alternatively: ATP + Xanthosine 5'-phosphate + L-Glutamine + H2O <=> AMP + Diphosphate + GMP + L-Glutamate (R01231, EC 6.3.5.2). Catalysed by GMP synthase (glutamine-hydrolysing): guaA.
3) GMP <=> GDP. ATP + GMP <=> ADP + GDP (R00332, EC 2.7.4.8). Catalysed by guanylate kinase: gmk (LMORI2_06780).
4) GDP <=> GTP. ATP + GDP <=> ADP + GTP (R00330, EC 2.7.4.6). Catalysed by nucleoside-diphosphate kinase: ndk (LMORI2_13650).

[Adenine ribonucleotide biosynthesis, IMP => ADP,ATP (module M00049, complete in this genome)]
1) IMP => N6-(1,2-Dicarboxyethyl)-AMP. GTP + IMP + L-Aspartate <=> GDP + Orthophosphate + N6-(1,2-Dicarboxyethyl)-AMP (R01135, EC 6.3.4.4). Catalysed by adenylosuccinate synthase: purA (LMORI2_13500).
2) N6-(1,2-Dicarboxyethyl)-AMP => AMP. N6-(1,2-Dicarboxyethyl)-AMP <=> Fumarate + AMP (R01083, EC 4.3.2.2). Catalysed by adenylosuccinate lyase: purB.
3) AMP <=> ADP. ATP + AMP <=> 2 ADP (R00127, EC 2.7.4.3). Catalysed by adenylate kinase: adK (LMORI2_11840).
4) ADP <=> ATP. ATP + NDP <=> ADP + Nucleoside triphosphate (R00331, EC 2.7.4.6). Catalysed by nucleoside-diphosphate kinase: ndk.

[Deoxyribonucleotide biosynthesis, ADP/GDP/CDP/UDP => dATP/dGTP/dCTP/dUTP (module M00053, complete in this genome)]
1) ADP => dADP. dADP + Thioredoxin disulfide + H2O <=> Thioredoxin + ADP (R02017, EC 1.17.4.1). Catalysed by ribonucleoside-diphosphate reductase alpha chain: nrdA (LMORI2_04630); ribonucleoside-diphosphate reductase beta chain: nrdB (LMORI2_04620).
2) dADP <=> dATP. ATP + dADP <=> ADP + dATP (R01137, EC 2.7.4.6). Catalysed by nucleoside-diphosphate kinase: ndk.
3) New starting compound: GDP => dGDP. dGDP + Thioredoxin disulfide + H2O <=> GDP + Thioredoxin (R02019, EC 1.17.4.1). Catalysed by ribonucleoside-diphosphate reductase alpha chain: nrdA; ribonucleoside-diphosphate reductase beta chain: nrdB.
4) dGDP <=> dGTP. ATP + dGDP <=> ADP + dGTP (R01857, EC 2.7.4.6). Catalysed by nucleoside-diphosphate kinase: ndk.
5) New starting compound: CDP => dCDP. dCDP + Thioredoxin disulfide + H2O <=> Thioredoxin + CDP (R02024, EC 1.17.4.1). Catalysed by ribonucleoside-diphosphate reductase alpha chain: nrdA; ribonucleoside-diphosphate reductase beta chain: nrdB.
6) dCDP => dCTP. ATP + dCDP <=> ADP + dCTP (R02326, EC 2.7.4.6). Catalysed by nucleoside-diphosphate kinase: ndk.
7) New starting compound: UDP => dUDP. dUDP + Thioredoxin disulfide + H2O <=> Thioredoxin + UDP (R02018, EC 1.17.4.1). Catalysed by ribonucleoside-diphosphate reductase alpha chain: nrdA; ribonucleoside-diphosphate reductase beta chain: nrdB.
8) dUDP => dUTP. ATP + dUDP <=> ADP + dUTP (R02331, EC 2.7.4.6). Catalysed by nucleoside-diphosphate kinase: ndk.

[Further reactions]
  IMP => Inosine. IMP + H2O <=> Inosine + Orthophosphate (R01126, EC 3.1.3.5). Catalysed by 5'/3'-nucleotidase: surE (LMORI2_15810).
  AMP => Adenosine. AMP + H2O <=> Adenosine + Orthophosphate (R00183, EC 3.1.3.5). Catalysed by 5'/3'-nucleotidase: surE.
  5-Hydroxyisourate => 5-Hydroxy-2-oxo-4-ureido-2,5-dihydro-1H-imidazole-5-carboxylate. 5-Hydroxyisourate + H2O <=> 5-Hydroxy-2-oxo-4-ureido-2,5-dihydro-1H-imidazole-5-carboxylate (R06601, EC 3.5.2.17). Catalysed by 5-hydroxyisourate hydrolase: LMORI2_18400.
  GMP => Guanosine. GMP + H2O <=> Guanosine + Orthophosphate (R01227, EC 3.1.3.5). Catalysed by 5'/3'-nucleotidase: surE.
  D-Ribose 5-phosphate => 5-Phospho-alpha-D-ribose 1-diphosphate. ATP + D-Ribose 5-phosphate <=> AMP + 5-Phospho-alpha-D-ribose 1-diphosphate (R01049, EC 2.7.6.1). Catalysed by ribose-phosphate pyrophosphokinase: prsA (LMORI2_06600).
  AMP => Adenine. AMP + H2O <=> Adenine + D-Ribose 5-phosphate (R00182, EC 3.2.2.4). Catalysed by AMP nucleosidase: amn (LMORI2_02460).
  Adenine => Hypoxanthine. Adenine + H2O <=> Hypoxanthine + Ammonia (R01244, EC 3.5.4.2). Catalysed by adenine deaminase: add (LMORI2_18050).
  dAMP <=> dADP. ATP + dAMP <=> ADP + dADP (R01547, EC 2.7.4.3). Catalysed by adenylate kinase: adK.
  dAMP <=> Deoxyadenosine. dAMP + H2O <=> Deoxyadenosine + Orthophosphate (R02088, EC 3.1.3.5). Catalysed by 5'/3'-nucleotidase: surE.
  Xanthosine 5'-phosphate => Xanthosine. Xanthosine 5'-phosphate + H2O <=> Xanthosine + Orthophosphate (R02719, EC 3.1.3.5). Catalysed by 5'/3'-nucleotidase: surE.
  Urea => HCO3- + Ammonia. Urea + 2 H2O <=> HCO3- + 2 Ammonia (R13420, EC 3.5.1.5). Catalysed by urease subunit alpha: ureC (LMORI2_01100); urease subunit beta: ureB (LMORI2_01090); urease subunit gamma: ureA (LMORI2_01070).
  P1,P4-Bis(5'-adenosyl)tetraphosphate => ADP. P1,P4-Bis(5'-adenosyl)tetraphosphate + H2O <=> 2 ADP (R00125, EC 3.6.1.41). Catalysed by bis(5'-nucleosyl)-tetraphosphatase (symmetrical): apaH (LMORI2_17950).
  GMP => IMP. IMP + Ammonia + NADP+ <=> GMP + NADPH + H+ (R01134, EC 1.7.1.7). Catalysed by GMP reductase: guaC (LMORI2_07430).
  dGMP <=> Deoxyguanosine. dGMP + H2O <=> Deoxyguanosine + Orthophosphate (R01968, EC 3.1.3.5). Catalysed by 5'/3'-nucleotidase: surE.
  dGMP <=> dGDP. ATP + dGMP <=> ADP + dGDP (R02090, EC 2.7.4.8). Catalysed by guanylate kinase: gmk.
  N6-Succino-2-amino-2'-deoxyadenylate => dZMP. N6-Succino-2-amino-2'-deoxyadenylate <=> dZMP + Fumarate (R12851, EC 4.3.2.2). Catalysed by adenylosuccinate lyase: purB.
  dZMP => dZDP. dZMP + ATP <=> dZDP + ADP (R12852, EC 2.7.4.8). Catalysed by guanylate kinase: gmk.
  dZDP => dZTP. dZDP + ATP <=> dZTP + ADP (R12853, EC 2.7.4.6). Catalysed by nucleoside-diphosphate kinase: ndk.
  Guanosine 3'-diphosphate 5'-triphosphate <=> Guanosine 3',5'-bis(diphosphate). Guanosine 3'-diphosphate 5'-triphosphate + H2O <=> Guanosine 3',5'-bis(diphosphate) + Orthophosphate (R03409, EC 3.6.1.11, 3.6.1.40). Catalysed by exopolyphosphatase / guanosine-5'-triphosphate,3'-diphosphate pyrophosphatase: ppx (LMORI2_10480).
  IDP <=> ITP. ATP + IDP <=> ADP + ITP (R00722, EC 2.7.4.6). Catalysed by nucleoside-diphosphate kinase: ndk.
  alpha-D-Ribose 1-phosphate <=> D-Ribose 5-phosphate (R01057, EC 5.4.2.2). Catalysed by phosphomannomutase / phosphoglucomutase: pgm (LMORI2_17530).
  dIDP <=> dITP. ATP + dIDP <=> ADP + dITP (R03530, EC 2.7.4.6). Catalysed by nucleoside-diphosphate kinase: ndk.
  3'-AMP => Adenosine. 3'-AMP + H2O <=> Adenosine + Orthophosphate (R01562, EC 3.1.3.6). Catalysed by 5'/3'-nucleotidase: surE.
  Guanosine 3'-phosphate => Guanosine. Guanosine 3'-phosphate + H2O <=> Guanosine + Orthophosphate (R02148, EC 3.1.3.6). Catalysed by 5'/3'-nucleotidase: surE.
  Sulfate => Adenylyl sulfate. ATP + Sulfate <=> Diphosphate + Adenylyl sulfate (R00529, EC 2.7.7.4). Catalysed by sulfate adenylyltransferase subunit 1: cysN-2 (LMORI2_09950); sulfate adenylyltransferase subunit 2: cysD_2 (LMORI2_09960).

[Modules complete in this genome]
  De novo purine biosynthesis, PRPP + glutamine => IMP (M00048)
  Adenine ribonucleotide biosynthesis, IMP => ADP,ATP (M00049)
  Guanine ribonucleotide biosynthesis, IMP => GDP,GTP (M00050)
  Deoxyribonucleotide biosynthesis, ADP/GDP/CDP/UDP => dATP/dGTP/dCTP/dUTP (M00053)
  PRPP biosynthesis, ribose-5P => PRPP (M00005)
